Pathway: RNA degradation - Staphylococcus epidermidis ATCC 12228
KEGG pathway sep03018
Organism: Staphylococcus epidermidis ATCC 12228 (Prokaryotes > Bacteria > Bacilli > Staphylococcus)
The steps and any description are KEGG's general ones. This genome's genes are matched to them by orthology.
Class: Genetic Information Processing > Folding, sorting and degradation

The correct processing, quality control and turnover of cellular RNA molecules are critical to many aspects in the expression of genetic information. In eukaryotes, two major pathways of mRNA decay exist and both pathways are initiated by poly(A) shortening of the mRNA. In the 5' to 3' pathway, this is followed by decapping which then permits the 5' to 3' exonucleolytic degradation of transcripts. In the 3' to 5' pathway, the exosome, a large multisubunit complex, plays a key role. The exosome exists in archaeal cells, too. In bacteria, endoribonuclease E, a key enzyme involved in RNA decay and processing, organizes a protein complex called degradosome. RNase E or R interacts with the phosphate-dependent exoribonuclease polynucleotide phosphorylase, DEAD-box helicases, and additional factors in the RNA-degrading complex.

[Genes]
SE_0561: enolase [K01689; EC 4.2.1.11]
SE_0951: polyribonucleotide nucleotidyltransferase [K00962; EC 2.7.7.8]
SE_0565: ribonuclease R [K12573; EC 3.1.13.1]
SE_1679: ATP-dependent RNA helicase [K05592; EC 5.6.2.7]
SE_1170: probable ATP-dependent DNA helicase RecQ [K03654; EC 5.6.2.4]
SE_0501: ATP-dependent DNA helicase RecQ [K03654; EC 5.6.2.4]
SE_1719: transcription termination factor [K03628]
SE_0964: conserved hypothetical protein [K18682; EC 3.1.-.-]
SE_0952: conserved hypothetical protein [K12574; EC 3.1.-.-]
SE_0787: conserved hypothetical protein [K12574; EC 3.1.-.-]
SE_1374: 6-phosphofructokinase [K00850; EC 2.7.1.11]
SE_1267: DnaK protein [K04043]
SE_1629: GroEL protein [K04077; EC 5.6.1.7]
SE_0982: host factor-1 [K03666]
SE_2034: polyphosphate kinase [K00937; EC 2.7.4.1]
